Reactions with no subsystem in Microcystis aeruginosa PCC 9806 (part 2 of 2)
Subsystem of Microcystis_aeruginosa_PCC_9806_net_KBase_model (jackmeersman/ComputationalBiologyResearch), a genome-scale metabolic model of Microcystis aeruginosa PCC 9806. It holds 327 reactions and 275 genes.

- 4-methyl-3-hydroxy-hexanoyl-ACP -> H2O + 4-methyl-trans-hex-2-enoyl-ACP in the cytosol_0. 4-methyl-3-hydroxy-hexanoyl-ACP hydro-lyase (EC 4.2.1.0), encoded by unknown gene.
- NADH + H+ + 4-methyl-trans-hex-2-enoyl-ACP -> NAD + 4-methyl-hexanoyl-ACP in the cytosol_0. 4-methyl-trans-hex-2-enoyl-ACP:NAD+ oxidoreductase (A-specific) (EC 1.3.1.0), encoded by kb|g.24953.CDS.3600.
- CTP + 1,2-ditetradecanoyl-sn-glycerol 3-phosphate <-> PPi + H+ + CDP-1,2-ditetradecanoylglycerol in the cytosol_0. CDP-diacylglycerol synthetase (n-C14:0) (EC 2.7.7.41), encoded by kb|g.24953.CDS.4490.
- Glycerol-3-phosphate + CDP-1,2-ditetradecanoylglycerol <-> CMP + Phosphatidylglycerophosphate ditetradecanoyl in the cytosol_0. Phosphatidylglycerol synthase (n-C14:0) (EC 2.7.8.5), encoded by kb|g.24953.CDS.3825.
- ATP + 1,2-Diacyl-sn-glycerol ditetradecanoyl <-> ADP + 1,2-ditetradecanoyl-sn-glycerol 3-phosphate in the cytosol_0. diacylglycerol kinase (n-C14:0) (EC 2.7.1.107), encoded by kb|g.24953.CDS.3829.
- H+ + Myristoyl-CoA + 1-tetradecanoyl-sn-glycerol 3-phosphate -> CoA + 1,2-ditetradecanoyl-sn-glycerol 3-phosphate in the cytosol_0. myristoyl-1-acylglycerol-3-phosphate O-acyltransferase (EC 2.3.1.51), encoded by kb|g.24953.CDS.1905.
- 24 UDP-N-acetylglucosamine + Anteisoheptadecanoyllipoteichoic acid (n=24), linked, unsubstituted <-> 24 UDP + Anteisoheptadecanoyllipoteichoic acid (n=24), linked, N-acetyl-D-glucosamine in the cytosol_0. anteisoheptadecanoyl-lipoteichoic acid synthesis (n=24), linked, N-acetylglucosamine substituted (EC 2.7.8.-), encoded by kb|g.24953.CDS.3584 or kb|g.24953.CDS.3034.
- H2O + Cyanate -> Carbamate in the cytosol_0. carbamate hydro-lyase (EC 4.2.1.104), encoded by kb|g.24953.CDS.1368.
- -> DNA replication in the cytosol_0. DNA replication, encoded by (kb|g.24953.CDS.547) and (kb|g.24953.CDS.1073) and (kb|g.24953.CDS.2979) and (kb|g.24953.CDS.3523) and (kb|g.24953.CDS.3609 or kb|g.24953.CDS.1156) and (kb|g.24953.CDS.4185) and (kb|g.24953.CDS.2205) and (kb|g.24953.CDS.1908 or kb|g.24953.CDS.3312) and (kb|g.24953.CDS.4033) and (kb|g.24953.CDS.3813) and (kb|g.24953.CDS.1474) and (kb|g.24953.CDS.2240) and (kb|g.24953.CDS.1067) and (kb|g.24953.CDS.2215) and (kb|g.24953.CDS.2407 or kb|g.24953.CDS.616 or kb|g.24953.CDS.2102 or kb|g.24953.CDS.304 or kb|g.24953.CDS.1901) and (kb|g.24953.CDS.742) and (kb|g.24953.CDS.906).
- ATP + Guanidinoethyl methyl phosphate <-> ADP + H+ + N'-Phosphoguanidinoethyl methyl phosphate in the cytosol_0. ATP:guanidinoethyyl-methyl-phosphate phosphotransferase (EC 2.7.3.7), encoded by kb|g.24953.CDS.4400.
- Succinylbenzoyl-CoA -> CoA + 1-4-Dihydroxy-2-naphthoate in the cytosol_0. O-Succinylbenzoyl-CoA 1,4-dihydroxy-2-naphthoate-lyase (EC 4.1.3.36), encoded by kb|g.24953.CDS.968.
- FADH2 + Ubiquinone-8 -> FAD + H+ + Ubiquinol-8 in the cytosol_0. succinate dehyrdogenase, encoded by (kb|g.24953.CDS.328) and (kb|g.24953.CDS.687).
- CMP-N-acetylneuraminate + GT1a <-> CMP + H+ + GQ1 in the cytosol_0. rxn03463 (EC 2.4.99.8), encoded by kb|g.24953.CDS.2484.
- ATP + Nucleoside phosphate <-> ADP + NDP in the cytosol_0. ATP:nucleoside-phosphate phosphotransferase (EC 2.7.4.4), encoded by kb|g.24953.CDS.2665.
- NADP + 2,6-Dioxo-6-phenylhexanoate <-> NADPH + H+ + 2,6-Dioxo-6-phenylhexa-3-enoate in the cytosol_0. 2,6-dioxo-6-phenylhexanoate:NADP+ delta2-oxidoreductase (EC 1.3.1.40), encoded by kb|g.24953.CDS.2260.
- ATP + 1,2-Diacyl-sn-glycerol ditetradec-7-enoyl <-> ADP + 1,2-ditetradec-7-enoyl-sn-glycerol 3-phosphate in the cytosol_0. diacylglycerol kinase (n-C14:1) (EC 2.7.1.107), encoded by kb|g.24953.CDS.3829.
- CTP + 1,2-ditetradec-7-enoyl-sn-glycerol 3-phosphate <-> PPi + H+ + CDP-1,2-ditetradec-7-enoylglycerol in the cytosol_0. CDP-diacylglycerol synthetase (n-C14:1) (EC 2.7.7.41), encoded by kb|g.24953.CDS.4490.
- Glycerol-3-phosphate + CDP-1,2-ditetradec-7-enoylglycerol <-> CMP + Phosphatidylglycerophosphate ditetradec-7-enoyl in the cytosol_0. Phosphatidylglycerol synthase (n-C14:1) (EC 2.7.8.5), encoded by kb|g.24953.CDS.3825.
- H2O + Glycerophosphoglycerol -> H+ + Glycerol-3-phosphate + Glycerol in the cytosol_0. Glycerophosphodiester phosphodiesterase (Glycerophosphoglycerol) (EC 3.1.4.46), encoded by kb|g.24953.CDS.412.
- H+ + Glycerol-3-phosphate + Octadecanoyl-ACP -> ACP + 1-octadecanoyl-sn-glycerol 3-phosphate in the cytosol_0. glycerol-3-phosphate acyltransferase (C18:0) (EC 2.3.1.15), encoded by (kb|g.24953.CDS.3084) and (kb|g.24953.CDS.2506).
- 2 H+ + Octadecanoyl-ACP + 1-octadecanoyl-sn-glycerol 3-phosphate -> ACP + 1,2-dioctadecanoyl-sn-glycerol 3-phosphate in the cytosol_0. 1-octadecanoyl-sn-glycerol 3-phosphate O-acyltransferase (n-C18:0) (EC 2.3.1.51), encoded by kb|g.24953.CDS.1905.
- Glycerol-3-phosphate + CDP-1,2-dihexadecanoylglycerol <-> CMP + Phosphatidylglycerophosphate dihexadecanoyl in the cytosol_0. Phosphatidylglycerol synthase (n-C16:0) (EC 2.7.8.5), encoded by kb|g.24953.CDS.3825.
- Glycerol-3-phosphate + CDP-1,2-dioctadec-11-enoylglycerol <-> CMP + Phosphatidylglycerophosphate dioctadec-11-enoyl in the cytosol_0. Phosphatidylglycerol synthase (n-C18:1) (EC 2.7.8.5), encoded by kb|g.24953.CDS.3825.
- Glycerol-3-phosphate + Myristoyl-ACP -> ACP + 1-tetradecanoyl-sn-glycerol 3-phosphate in the cytosol_0. glycerol-3-phosphate acyltransferase (C14:0) (EC 2.3.1.15), encoded by (kb|g.24953.CDS.3084) and (kb|g.24953.CDS.2506).
- 2 H+ + Glycerol-3-phosphate + Octadecenoyl-ACP -> ACP + 1-octadec-11-enoyl-sn-glycerol 3-phosphate in the cytosol_0. glycerol-3-phosphate acyltransferase (C18:1) (EC 2.3.1.15), encoded by (kb|g.24953.CDS.3084) and (kb|g.24953.CDS.2506).
- H+ + Octadecenoyl-ACP + 1-octadec-11-enoyl-sn-glycerol 3-phosphate -> ACP + 1,2-dioctadec-11-enoyl-sn-glycerol 3-phosphate in the cytosol_0. 1-octadec-7-enoyl-sn-glycerol 3-phosphate O-acyltransferase (n-C18:1) (EC 2.3.1.51), encoded by kb|g.24953.CDS.1905.
- ATP + 1,2-Diacyl-sn-glycerol dioctadec-11-enoyl <-> ADP + 1,2-dioctadec-11-enoyl-sn-glycerol 3-phosphate in the cytosol_0. diacylglycerol kinase (n-C18:1) (EC 2.7.1.107), encoded by kb|g.24953.CDS.3829.
- CTP + 1,2-dioctadec-11-enoyl-sn-glycerol 3-phosphate <-> PPi + H+ + CDP-1,2-dioctadec-11-enoylglycerol in the cytosol_0. CDP-diacylglycerol synthetase (n-C18:1) (EC 2.7.7.41), encoded by kb|g.24953.CDS.4490.
- 2 H+ + Glycerol-3-phosphate + Tetradecenoyl-ACP -> ACP + 1-tetradec-7-enoyl-sn-glycerol 3-phosphate in the cytosol_0. glycerol-3-phosphate acyltransferase (C14:1) (EC 2.3.1.15), encoded by (kb|g.24953.CDS.2506) and (kb|g.24953.CDS.3084).
- H+ + Tetradecenoyl-ACP + 1-tetradec-7-enoyl-sn-glycerol 3-phosphate -> ACP + 1,2-ditetradec-7-enoyl-sn-glycerol 3-phosphate in the cytosol_0. 1-tetradec-7-enoyl-sn-glycerol 3-phosphate O-acyltransferase (n-C14:1) (EC 2.3.1.51), encoded by kb|g.24953.CDS.1905.
- H+ + Glycerol-3-phosphate + Palmitoyl-CoA -> CoA + 1-hexadecanoyl-sn-glycerol 3-phosphate in the cytosol_0. glycerol 3 phosphate acyl coa acyltransferase 16 0 (EC 2.3.1.15), encoded by (kb|g.24953.CDS.2506) and (kb|g.24953.CDS.3084).
- H+ + Palmitoyl-ACP + 1-hexadecanoyl-sn-glycerol 3-phosphate -> ACP + 1,2-dihexadecanoyl-sn-glycerol 3-phosphate in the cytosol_0. 1-hexadecanoyl-sn-glycerol 3-phosphate O-acyltransferase (n-C16:0) (EC 2.3.1.51), encoded by kb|g.24953.CDS.1905.
- ATP + 1,2-Diacyl-sn-glycerol dihexadecanoyl <-> ADP + 1,2-dihexadecanoyl-sn-glycerol 3-phosphate in the cytosol_0. diacylglycerol kinase (n-C16:0) (EC 2.7.1.107), encoded by kb|g.24953.CDS.3829.
- CTP + 1,2-dihexadecanoyl-sn-glycerol 3-phosphate <-> PPi + H+ + CDP-1,2-dihexadecanoylglycerol in the cytosol_0. CDP-diacylglycerol synthetase (n-C16:0) (EC 2.7.7.41), encoded by kb|g.24953.CDS.4490.
- Palmitoyl-CoA + 1-hexadecanoyl-sn-glycerol 3-phosphate -> CoA + 1,2-dihexadecanoyl-sn-glycerol 3-phosphate in the cytosol_0. palmitoyl-1-acylglycerol-3-phosphate O-acyltransferase (EC 2.3.1.51), encoded by kb|g.24953.CDS.1905.
- 2 H+ + Glycerol-3-phosphate + Hexadecenoyl-ACP -> ACP + 1-hexadec-9-enoyl-sn-glycerol 3-phosphate in the cytosol_0. glycerol-3-phosphate acyltransferase (C16:1) (EC 2.3.1.15), encoded by (kb|g.24953.CDS.3084) and (kb|g.24953.CDS.2506).
- H+ + Hexadecenoyl-ACP + 1-hexadec-9-enoyl-sn-glycerol 3-phosphate -> ACP + 1,2-dihexadec-9-enoyl-sn-glycerol 3-phosphate in the cytosol_0. 1-hexadec-7-enoyl-sn-glycerol 3-phosphate O-acyltransferase (n-C16:1) (EC 2.3.1.51), encoded by kb|g.24953.CDS.1905.
- CTP + 1,2-dihexadec-9-enoyl-sn-glycerol 3-phosphate <-> PPi + H+ + CDP-1,2-dihexadec-9-enoylglycerol in the cytosol_0. CDP-diacylglycerol synthetase (n-C16:1) (EC 2.7.7.41), encoded by kb|g.24953.CDS.4490.
- Glycerol-3-phosphate + CDP-1,2-dihexadec-9-enoylglycerol <-> CMP + Phosphatidylglycerophosphate dihexadec-9-enoyl in the cytosol_0. Phosphatidylglycerol synthase (n-C16:1) (EC 2.7.8.5), encoded by kb|g.24953.CDS.3825.
- ATP + 1,2-Diacyl-sn-glycerol dihexadec-9-enoyl <-> ADP + 1,2-dihexadec-9-enoyl-sn-glycerol 3-phosphate in the cytosol_0. diacylglycerol kinase (n-C16:1) (EC 2.7.1.107), encoded by kb|g.24953.CDS.3829.
- 2 H+ + Glycerol-3-phosphate + Palmitoyl-ACP -> ACP + 1-hexadecanoyl-sn-glycerol 3-phosphate in the cytosol_0. glycerol-3-phosphate acyltransferase (C16:0) (EC 2.3.1.15), encoded by (kb|g.24953.CDS.2506) and (kb|g.24953.CDS.3084).
- NADP + Thiomorpholine 3-carboxylate <-> NADPH + H+ + 3,4-Dehydrothiomorpholine-3-carboxylate in the cytosol_0. thiomorpholine-3-carboxylate:NADP+ 5,6-oxidoreductase (EC 1.5.1.25), encoded by kb|g.24953.CDS.2034.
- NAD + Thiomorpholine 3-carboxylate <-> NADH + H+ + 3,4-Dehydrothiomorpholine-3-carboxylate in the cytosol_0. thiomorpholine-3-carboxylate:NAD+ 5,6-oxidoreductase (EC 1.5.1.25), encoded by kb|g.24953.CDS.2034.
- NADH + H+ + 2-C-methyl-D-erythritol2-4-cyclodiphosphate -> H2O + NAD + 1-Hydroxy-2-methyl-2-butenyl 4-diphosphate in the cytosol_0. 2C methyl D erythritol 2 4 cyclodiphosphate dehydratase, encoded by kb|g.24953.CDS.510.
- CMP-N-acetylneuraminate + GD1a <-> CMP + H+ + GT1b in the cytosol_0. rxn03185 (EC 2.4.99.8), encoded by kb|g.24953.CDS.2484.
- NAD + (R)-Mandelate <-> NADH + H+ + Benzoylformate in the cytosol_0. rxn02687 (EC 1.1.1.379, 1.2.1.-), encoded by kb|g.24953.CDS.798.
- NADH + 2 H+ + Riboflavin <-> NAD + Reduced riboflavin in the cytosol_0. reduced riboflavin NAD oxidoreductase (EC 1.5.1.30, 1.5.1.41), encoded by kb|g.24953.CDS.1778.
- NAD + TTP <-> NADP + H+ + dTDP in the cytosol_0. NAD kinase (dTTP) (EC 2.7.1.23), encoded by kb|g.24953.CDS.53 or kb|g.24953.CDS.3529.
- 24 UDP-N-acetylglucosamine + Palmitoyllipoteichoic acid (n=24), linked, unsubstituted <-> 24 UDP + Palmitoyllipoteichoic acid (n=24), linked, N-acetyl-D-glucosamine in the cytosol_0. palmitoyl-lipoteichoic acid synthesis (n=24), linked, N-acetylglucosamine substituted (EC 2.7.8.-), encoded by kb|g.24953.CDS.3034 or kb|g.24953.CDS.3584.
- H2O + gly-pro-L -> Glycine + L-Proline in the cytosol_0. methionyl aminopeptidase, encoded by ((kb|g.24953.CDS.1271 or kb|g.24953.CDS.3401)) or ((kb|g.24953.CDS.355)).
- O2 + 2 2-Methylbutyryl-CoA -> 2 H2O + 2 Tiglyl-CoA in the cytosol_0. (S)-2-methylbutanoyl-CoA:oxygen 2,3-oxidoreductase (EC 1.3.99.2), encoded by kb|g.24953.CDS.773 or kb|g.24953.CDS.1702 or kb|g.24953.CDS.1277 or kb|g.24953.CDS.1011.
- ATP + CoA + fa4 -> PPi + AMP + fa4coa in the cytosol_0. FACOAL150(anteiso) (EC 6.2.1.3), encoded by kb|g.24953.CDS.1553 or kb|g.24953.CDS.1935 or kb|g.24953.CDS.1582 or kb|g.24953.CDS.4042 or kb|g.24953.CDS.1533 or kb|g.24953.CDS.1292.
- 0.5 O2 + H+ + Precorrin 3A <-> Precorrin 3B in the cytosol_0. Precorrin 3A + Oxygen <=> Precorrin 3B, encoded by kb|g.24953.CDS.3764.
- L-Lactate + Ubiquinone-8 -> Pyruvate + Ubiquinol-8 in the cytosol_0. lactate oxidation (EC 1.1.2.3), encoded by kb|g.24953.CDS.2936.
- CO2 + Acetyl-CoA + H+ + Reducedferredoxin <-> CoA + Pyruvate + Oxidizedferredoxin in the cytosol_0. pyruvate ferredoxin oxidoreductase (EC 1.2.7.1), encoded by kb|g.24953.CDS.1637.
- H2O + FAD + H+ + D-Alanine <-> NH3 + Pyruvate + FADH2 in the cytosol_0. D-Amino acid dehydrogenase (EC 1.4.99.1), encoded by kb|g.24953.CDS.1545.
- TPP + ALCTT <-> Pyruvate + 2-Hydroxyethyl-ThPP in the cytosol_0. 2-Acetolactate pyruvate-lyase (carboxylating) (EC 2.2.1.6), encoded by (kb|g.24953.CDS.3675) and (kb|g.24953.CDS.1078 or kb|g.24953.CDS.2567).
- Pyruvate + D-Arabinose -> KDO in the cytosol_0. 3 deoxy D manno octulosonate D arabinose lyase pyruvate forming (EC 4.1.2.23), encoded by unknown gene.
- 2-Oxobutyrate + 2-Hydroxyethyl-ThPP <-> TPP + 2-Aceto-2-hydroxybutanoate in the cytosol_0. (S)-2-Aceto-2-hydroxybutanoate pyruvate-lyase (carboxylating) (EC 2.2.1.6), encoded by (kb|g.24953.CDS.1078 or kb|g.24953.CDS.2567) and (kb|g.24953.CDS.3675).
- 3 H2O + H2S + 3 Oxidizedferredoxin <-> 6 H+ + Sulfite + 3 Reducedferredoxin in the cytosol_0. sulphite reductase (EC 1.8.7.1), encoded by kb|g.24953.CDS.2658.
- 24 UDP-N-acetylglucosamine + Anteisopentadecanoyllipoteichoic acid (n=24), linked, unsubstituted <-> 24 UDP + Anteisopentadecanoyllipoteichoic acid (n=24), linked, N-acetyl-D-glucosamine in the cytosol_0. anteisopentadecanoyl-lipoteichoic acid synthesis (n=24), linked, N-acetylglucosamine substituted (EC 2.7.8.-), encoded by kb|g.24953.CDS.3584 or kb|g.24953.CDS.3034.
- H2O + H+ + Biuret <-> CO2 + NH3 + Urea in the cytosol_0. Biuret amidohydrolase (EC 3.5.1.84), encoded by kb|g.24953.CDS.1255 or kb|g.24953.CDS.2603.
- D-Ribose <-> D-Ribulose in the cytosol_0. D ribose aldose ketose isomerase (EC 5.3.1.20), encoded by kb|g.24953.CDS.2160.
- ATP + H2CO3 + AIR -> ADP + Phosphate + H+ + 5'-Phosphoribosyl-4-carboxy-5-aminoimidazole in the cytosol_0. NCAIR synthetase and NCAIR mutase, encoded by (kb|g.24953.CDS.2263) and (kb|g.24953.CDS.3663).
- NADH + H+ + 14-methyl-trans-pentadec-2-enoyl-ACP -> NAD + 14-methyl-pentadecanoyl-ACP in the cytosol_0. 14-methyl-trans-pentadec-2-enoyl-ACP:NAD+ oxidoreductase (A-specific) (EC 1.3.1.0), encoded by kb|g.24953.CDS.3600.
- H2O + AIR <-> 0.5 O2 + Phosphate + H+ + Glycolaldehyde + Toxopyrimidine in the cytosol_0. 4-amino-5-hydroxymethyl-2-methylpyrimidine synthetase, encoded by kb|g.24953.CDS.3884.
- ATP + NH3 + Undecaprenyl-diphospho-N-acetylmuramoyl-(N-acetylglucosamine)-L-alanyl-D-glutamyl-L-lysyl-D-alanyl-D-alanine -> ADP + Phosphate + H+ + Undecaprenyl-diphospho-N-acetylmuramoyl-(N-acetylglucosamine)-L-alanyl-D-glutaminyl-L-lysyl-D-alanyl-D-alanine in the cytosol_0. Undecaprenyl-diphospho-N-acetylmuramoyl-(N-acetylglucosamine)- (EC 6.3.1.2), encoded by kb|g.24953.CDS.4303.
- NADH + H+ + 10-methyl-trans-undec-2-enoyl-ACP -> NAD + 10-methyl-undecanoyl-ACP in the cytosol_0. 10-methyl-trans-undec-2-enoyl-ACP:NAD+ oxidoreductase (A-specific) (EC 1.3.1.0), encoded by kb|g.24953.CDS.3600.
- NADH + H+ + 6-methyl-trans-hept-2-enoyl-ACP -> NAD + 6-methyl-heptanoyl-ACP in the cytosol_0. 6-methyl-trans-hept-2-enoyl-ACP:NAD+ oxidoreductase (A-specific) (EC 1.3.1.0), encoded by kb|g.24953.CDS.3600.
- H+ + dATP + GMP <-> GDP + dADP in the cytosol_0. guanylate kinase (GMP:dATP), encoded by kb|g.24953.CDS.2665.
- NAD + 5beta-Cholestane-3alpha,7alpha,26-triol <-> NADH + H+ + 3alpha,7alpha-Dihydroxy-5beta-cholestan-26-al in the cytosol_0. rxn03282 (EC 1.1.1.1), encoded by kb|g.24953.CDS.3162 or kb|g.24953.CDS.3561.
- -> RNA transcription in the cytosol_0. RNA transcription, encoded by (kb|g.24953.CDS.3165) and (kb|g.24953.CDS.4045) and (kb|g.24953.CDS.2430 or kb|g.24953.CDS.1235) and (kb|g.24953.CDS.1866) and (kb|g.24953.CDS.638) and (kb|g.24953.CDS.2150) and (kb|g.24953.CDS.1442).
- 3-Phospho-D-erythronate <-> H2O + Phosphoenol-4-deoxy-3-tetrulosonate in the cytosol_0. 3-Phospho-D-erythronate hydro-lyase (EC 4.2.1.11), encoded by kb|g.24953.CDS.4083.
- O2 + 4 H+ + 4 Cytochrome c2+ <-> 2 H2O + 4 Cytochrome c3+ in the cytosol_0. Ferrocytochrome-c:oxygen oxidoreductase (EC 1.7.2.1, 1.9.3.1), encoded by ((kb|g.24953.CDS.1549)) or ((kb|g.24953.CDS.1677)) or ((kb|g.24953.CDS.1113)).
- ATP + Protein tyrosine <-> ADP + Protein tyrosine phosphate in the cytosol_0. ATP:[protein]-L-tyrosine O-phosphotransferase (receptor-type) (EC 2.7.10.1, 2.7.10.2, 2.7.12.1), encoded by kb|g.24953.CDS.1669.
- alpha-D-Hexose 1-phosphate <-> alpha-D-Hexose 6-phosphate in the cytosol_0. alpha-D-Hexose 1-phosphate 1,6-phosphomutase (EC 5.4.2.2), encoded by kb|g.24953.CDS.1731.
- H2O + NAD + Aminoacetaldehyde -> NADH + Glycine + 2 H+ in the cytosol_0. aldehyde dehydrogenase (aminoacetaldehyde, NAD), encoded by kb|g.24953.CDS.3405.
- H2O + Ala-Leu -> L-Alanine + L-Leucine in the cytosol_0. aminopeptidase (EC 3.4.13.18), encoded by ((kb|g.24953.CDS.3401 or kb|g.24953.CDS.1271)) or ((kb|g.24953.CDS.355)).
- NADP + 7,8-Dihydrobiopterin <-> NADPH + H+ + Sepiapterin in the cytosol_0. 7,8-Dihydrobiopterin:NADP+ oxidoreductase (EC 1.1.1.153), encoded by kb|g.24953.CDS.2057.
- NAD + Secondary alcohol <-> NADH + H+ + Ketone in the cytosol_0. Secondary_alcohol:NAD+ oxidoreductase (EC 1.1.1.1), encoded by kb|g.24953.CDS.3561 or kb|g.24953.CDS.3162.
- ATP + CoA + fa12 -> PPi + AMP + fa12coa in the cytosol_0. FACOAL170(anteiso) (EC 6.2.1.3), encoded by kb|g.24953.CDS.1533 or kb|g.24953.CDS.1292 or kb|g.24953.CDS.1582 or kb|g.24953.CDS.4042 or kb|g.24953.CDS.1553 or kb|g.24953.CDS.1935.
- O2 + 2-Octaprenyl-6-methoxyphenol -> H2O + 2-Octaprenyl-6-methoxy-1,4-benzoquinone in the cytosol_0. 2-octaprenyl-6-methoxyphenol hydroxylase, encoded by kb|g.24953.CDS.2626.
- -> Protein biosynthesis in the cytosol_0. Protein biosynthesis, encoded by (kb|g.24953.CDS.3419) and (kb|g.24953.CDS.3812) and (kb|g.24953.CDS.771) and (kb|g.24953.CDS.983) and (kb|g.24953.CDS.3544) and (kb|g.24953.CDS.1285) and (kb|g.24953.CDS.108) and (kb|g.24953.CDS.2039) and (kb|g.24953.CDS.1161) and (kb|g.24953.CDS.3861) and (kb|g.24953.CDS.3300) and (kb|g.24953.CDS.3495) and (kb|g.24953.CDS.672) and (kb|g.24953.CDS.985) and (kb|g.24953.CDS.67) and (kb|g.24953.CDS.4319) and (kb|g.24953.CDS.965) and (kb|g.24953.CDS.133) and (kb|g.24953.CDS.478) and (kb|g.24953.CDS.805) and (kb|g.24953.CDS.1682) and (kb|g.24953.CDS.1470) and (kb|g.24953.CDS.3687) and (kb|g.24953.CDS.495) and (kb|g.24953.CDS.1844) and (kb|g.24953.CDS.3145) and (kb|g.24953.CDS.453) and (kb|g.24953.CDS.3936) and (kb|g.24953.CDS.188) and (kb|g.24953.CDS.1834) and (kb|g.24953.CDS.3721) and (kb|g.24953.CDS.2154) and (kb|g.24953.CDS.2346 or kb|g.24953.CDS.1869) and (kb|g.24953.CDS.3865) and (kb|g.24953.CDS.1618) and (kb|g.24953.CDS.3610) and (kb|g.24953.CDS.289) and (kb|g.24953.CDS.265) and (kb|g.24953.CDS.955) and (kb|g.24953.CDS.3020) and (kb|g.24953.CDS.3327) and (kb|g.24953.CDS.3518) and (kb|g.24953.CDS.2019) and (kb|g.24953.CDS.106) and (kb|g.24953.CDS.479) and (kb|g.24953.CDS.1630) and (kb|g.24953.CDS.3375) and (kb|g.24953.CDS.595) and (kb|g.24953.CDS.1754) and (kb|g.24953.CDS.1951) and (kb|g.24953.CDS.1583) and (kb|g.24953.CDS.4190) and (kb|g.24953.CDS.3939) and (kb|g.24953.CDS.3598) and (kb|g.24953.CDS.3784) and (kb|g.24953.CDS.520) and (kb|g.24953.CDS.631) and (kb|g.24953.CDS.905) and (kb|g.24953.CDS.657) and (kb|g.24953.CDS.1851) and (kb|g.24953.CDS.470) and (kb|g.24953.CDS.3734) and (kb|g.24953.CDS.2052) and (kb|g.24953.CDS.86) and (kb|g.24953.CDS.655) and (kb|g.24953.CDS.560) and (kb|g.24953.CDS.95) and (kb|g.24953.CDS.4386) and (kb|g.24953.CDS.684) and (kb|g.24953.CDS.2557) and (kb|g.24953.CDS.958) and (kb|g.24953.CDS.2809) and (kb|g.24953.CDS.1493).
- H+ + L-Valine <-> CO2 + Isobutylamine in the cytosol_0. L valine carboxy lyase 2 methylpropanamine forming (EC 4.1.1.14), encoded by kb|g.24953.CDS.372.
- H2O [cytosol_0] + ATP [cytosol_0] + 2 Citrate [extracellular_0] + fe3 [extracellular_0] -> ADP [cytosol_0] + Phosphate [cytosol_0] + H+ [cytosol_0] + 2 Citrate [cytosol_0] + fe3 [cytosol_0]. iron (III) dicitrate transport via ABC system, encoded by kb|g.24953.CDS.1865.
- Citrate <-> Isocitrate in the cytosol_0. citrate hydroxymutase (EC 4.2.1.3), encoded by kb|g.24953.CDS.2483.
- H2O + Adenosine 3-5-bisphosphate -> Phosphate + AMP in the cytosol_0. Adenosine 3 5 bisphosphate 3 phosphohydrolase (EC 3.1.3.7), encoded by kb|g.24953.CDS.940.
- ATP + CoA + hexadecenoate -> PPi + AMP + Hexadecenoyl-CoA in the cytosol_0. fatty-acid--CoA ligase (hexadecenoate), peroxisomal, encoded by kb|g.24953.CDS.1292 or kb|g.24953.CDS.1533 or kb|g.24953.CDS.4042 or kb|g.24953.CDS.1582 or kb|g.24953.CDS.1935 or kb|g.24953.CDS.1553.
- UDP-glucosamine <-> UDP-galactosamine in the cytosol_0. UDPglucosamine 4-epimerase (EC 5.1.3.16), encoded by kb|g.24953.CDS.2030 or kb|g.24953.CDS.910.
- ALCTT <-> 2-Oxo-3-hydroxyisovalerate in the cytosol_0. 2-Acetolactate methylmutase (EC 5.4.99.3), encoded by kb|g.24953.CDS.845.
- 24 UDP-N-acetylglucosamine + Isopentadecanoyllipoteichoic acid (n=24), linked, unsubstituted <-> 24 UDP + Isopentadecanoyllipoteichoic acid (n=24), linked, N-acetyl-D-glucosamine in the cytosol_0. isopentadecanoyl-lipoteichoic acid synthesis (n=24), linked, N-acetylglucosamine substituted (EC 2.7.8.-), encoded by kb|g.24953.CDS.3584 or kb|g.24953.CDS.3034.
- H2O + 5-Hydroxyisourate -> CO2 + H+ + (R)-Allantoin in the cytosol_0. rxn04132, encoded by unknown gene.
- ATP + Viomycin <-> ADP + H+ + O-Phosphoviomycin in the cytosol_0. ATP:viomycin O-phosphotransferase (EC 2.7.1.103), encoded by kb|g.24953.CDS.3829.
- D-mannose-6-phosphate <-> D-fructose-6-phosphate in the cytosol_0. D mannose 6 phosphate aldose ketose isomerase (EC 5.3.1.8), encoded by kb|g.24953.CDS.3581 or kb|g.24953.CDS.3457.
- ATP + D-Fructose <-> ADP + H+ + D-fructose-6-phosphate in the cytosol_0. ATP:D-fructose 6-phosphotransferase (EC 2.7.1.1, 2.7.1.4), encoded by kb|g.24953.CDS.306.
- D-glucose-6-phosphate <-> D-fructose-6-phosphate in the cytosol_0. D glucose 6 phosphate aldose ketose isomerase (EC 5.3.1.9), encoded by kb|g.24953.CDS.2523.
- ATP + Protein histidine <-> ADP + H+ + Protein N-pros-phosphohistidine in the cytosol_0. ATP:protein-L-histidine N(pi)-phosphotransferase (EC 2.7.13.1), encoded by kb|g.24953.CDS.2627.
- 24 UDP-N-acetylglucosamine + Isoheptadecanoyllipoteichoic acid (n=24), linked, unsubstituted <-> 24 UDP + Isoheptadecanoyllipoteichoic acid (n=24), linked, N-acetyl-D-glucosamine in the cytosol_0. isoheptadecanoyl-lipoteichoic acid synthesis (n=24), linked, N-acetylglucosamine substituted (EC 2.7.8.-), encoded by kb|g.24953.CDS.3034 or kb|g.24953.CDS.3584.
- ATP + CoA + fa1 -> PPi + AMP + fa1coa in the cytosol_0. FACOAL140(ISO) (EC 6.2.1.3), encoded by kb|g.24953.CDS.1582 or kb|g.24953.CDS.4042 or kb|g.24953.CDS.1553 or kb|g.24953.CDS.1935 or kb|g.24953.CDS.1292 or kb|g.24953.CDS.1533.
- CMP-N-acetylneuraminate + GM2 <-> CMP + H+ + GD2 in the cytosol_0. rxn06750 (EC 2.4.99.8), encoded by kb|g.24953.CDS.2484.
- H+ + Benzylpenicilloic acid <-> H2O + Penicillin G in the cytosol_0. rxn11599 (EC 3.5.2.6), encoded by kb|g.24953.CDS.4101.
- Glycolate + Ubiquinone-8 <-> Glyoxalate + Ubiquinol-8 in the cytosol_0. Glycolate oxidase, encoded by (kb|g.24953.CDS.3935) and (kb|g.24953.CDS.3504).
- H2O + NAD + Glyoxalate <-> NADH + 2 H+ + Oxalate in the cytosol_0. aldehyde dehydrogenase (glyoxylate, NAD), encoded by kb|g.24953.CDS.3405.
- Isopentenyldiphosphate + pendp -> PPi + H+ + all-trans-Hexaprenyl diphosphate in the cytosol_0. PPTT (EC 2.5.1.-, 2.5.1.33), encoded by ((kb|g.24953.CDS.2484)) or ((kb|g.24953.CDS.2944)).
- Isopentenyldiphosphate + all-trans-Hexaprenyl diphosphate -> PPi + H+ + all-trans-Heptaprenyl diphosphate in the cytosol_0. trans-hexaprenyltranstransferase (EC 2.5.1.-, 2.5.1.30), encoded by ((kb|g.24953.CDS.2484)) or ((kb|g.24953.CDS.2944)).
- Isopentenyldiphosphate + all-trans-Heptaprenyl diphosphate -> PPi + H+ + Farnesylfarnesylgeraniol in the cytosol_0. rxn12008 (EC 2.5.1.-), encoded by ((kb|g.24953.CDS.2484)) or ((kb|g.24953.CDS.2944)).
- Isopentenyldiphosphate + Farnesylfarnesylgeraniol -> PPi + H+ + Solanesyl diphosphate in the cytosol_0. E octaprenyl diphosphate isopentenyl diphosphate octaprenyltranstransferase (EC 2.5.1.-, 2.5.1.84, 2.5.1.85), encoded by kb|g.24953.CDS.2944.
- NADH + H+ + 4-methyl-trans-pent-2-enoyl-ACP -> NAD + 4-methyl-pentanoyl-ACP in the cytosol_0. 4-methyl-trans-pent-2-enoyl-ACP:NAD+ oxidoreductase (A-specific) (EC 1.3.1.0), encoded by kb|g.24953.CDS.3600.
- H+ + 2-Oxo acid <-> CO2 + RCHO in the cytosol_0. 2 oxo acid carboxy lyase aldehyde forming (EC 4.1.1.1), encoded by kb|g.24953.CDS.3205.
- NADH + H+ + 12-methyl-trans-tridec-2-enoyl-ACP -> NAD + 12-methyl-tridecanoyl-ACP in the cytosol_0. 12-methyl-trans-tridec-2-enoyl-ACP:NAD+ oxidoreductase (A-specific) (EC 1.3.1.0), encoded by kb|g.24953.CDS.3600.
- Protein serine <-> [Protein]-D-serine in the cytosol_0. [Protein]-L-serine epimerase (EC 5.1.1.16), encoded by kb|g.24953.CDS.4477.
- H2O + Glycerone-phosphate -> Phosphate + Glycerone in the cytosol_0. Glycerone phosphate phosphohydrolase (alkaline optimum) (EC 3.1.3.1, 3.1.3.2), encoded by kb|g.24953.CDS.3234 or kb|g.24953.CDS.1007 or kb|g.24953.CDS.776 or kb|g.24953.CDS.1997 or kb|g.24953.CDS.901 or kb|g.24953.CDS.314 or kb|g.24953.CDS.4001 or kb|g.24953.CDS.4085 or kb|g.24953.CDS.3228 or kb|g.24953.CDS.1014 or kb|g.24953.CDS.4373.
- 4a-Hydroxytetrahydrobiopterin <-> H2O + Dihydrobiopterin in the cytosol_0. 4a-hydroxytetrahydrobiopterin hydro-lyase (EC 4.2.1.96), encoded by kb|g.24953.CDS.3024.
- ATP + CoA + fa11 -> PPi + AMP + fa11coa in the cytosol_0. FACOAL170(ISO) (EC 6.2.1.3), encoded by kb|g.24953.CDS.1582 or kb|g.24953.CDS.4042 or kb|g.24953.CDS.1553 or kb|g.24953.CDS.1935 or kb|g.24953.CDS.1533 or kb|g.24953.CDS.1292.
- ATP + DPG <-> ADP + Phosphate + H+ + cDPG in the cytosol_0. cyclic 2,3-diphosphoglycerate synthase (EC 4.6.1.-), encoded by kb|g.24953.CDS.1872.
- CMP-N-acetylneuraminate + alpha-N-Acetylneuraminyl-2,3-beta-D-galactosyl-R <-> CMP + H+ + alpha-N-Acetylneuraminyl-2,8-alpha-N-acetylneuraminyl-2,3-beta-D- galactosyl-R in the cytosol_0. CMP N acetylneuraminate alpha N acetylneuraminyl 2 3 beta D galactoside alpha 2 8 N acetylneuraminyltransferase (EC 2.4.99.8), encoded by kb|g.24953.CDS.2484.
- O2 + 2-Oxoglutarate + Peptide L-aspartate <-> CO2 + Succinate + Peptide 3-hydroxy-L-aspartate in the cytosol_0. Peptide L aspartate 2 oxoglutarate oxygen oxidoreductase 3 hydroxylating (EC 1.14.11.16), encoded by kb|g.24953.CDS.432.
- Fumarate + Menaquinol 8 <-> Succinate + Menaquinone 8 in the cytosol_0. fumarate reductase (EC 1.3.99.1), encoded by ((kb|g.24953.CDS.687)) or ((kb|g.24953.CDS.328) and (kb|g.24953.CDS.687)).
- Fumarate + 2-Demethylmenaquinol 8 <-> Succinate + 2-Demethylmenaquinone 8 in the cytosol_0. fumarate reductase (EC 1.3.99.1), encoded by ((kb|g.24953.CDS.687)) or ((kb|g.24953.CDS.687) and (kb|g.24953.CDS.328)).
- NADH + H+ + 2-Demethylmenaquinone 8 -> NAD + 2-Demethylmenaquinol 8 in the cytosol_0. quinone reductase (EC 1.6.5.2, 1.6.5.3), encoded by kb|g.24953.CDS.2251 or kb|g.24953.CDS.1172 or kb|g.24953.CDS.4188.
- NADPH + H+ + 2-Demethylmenaquinone 8 -> NADP + 2-Demethylmenaquinol 8 in the cytosol_0. quinone reductase (EC 1.6.5.2, 1.6.99.6), encoded by (kb|g.24953.CDS.1987) and (kb|g.24953.CDS.725 or kb|g.24953.CDS.2643) and (kb|g.24953.CDS.4037) and (kb|g.24953.CDS.3701) and (kb|g.24953.CDS.3964).
- S-Adenosyl-L-methionine + 2-Demethylmenaquinone 8 -> S-Adenosyl-homocysteine + H+ + Menaquinone 8 in the cytosol_0. S-adenosylmethione:2-demethylmenaquinone methyltransferase, encoded by kb|g.24953.CDS.141.
- S-Adenosyl-L-methionine + 2 H+ + Cobalt-precorrin 2 <-> S-Adenosyl-homocysteine + Cobalt-precorrin 3 in the cytosol_0. Cobalt precorrin 2 C20 methyltransferase (EC 2.1.1.151), encoded by kb|g.24953.CDS.3713.
- NADH + H+ + Menaquinone 8 -> NAD + Menaquinol 8 in the cytosol_0. NADH dehydrogenase (menaquinone-8 & 0 protons) (EC 1.6.5.3), encoded by kb|g.24953.CDS.1172 or kb|g.24953.CDS.4188 or kb|g.24953.CDS.2251.
- S-Dihydroorotate + Menaquinone 8 -> Orotate + Menaquinol 8 in the cytosol_0. dihydroorotic acid (menaquinone-8) (EC 1.3.3.1), encoded by kb|g.24953.CDS.3595.
- NADPH + H+ + Menaquinone 8 -> NADP + Menaquinol 8 in the cytosol_0. NADPH Quinone Reductase (Menaquinone-8) (EC 1.6.99.6), encoded by (kb|g.24953.CDS.3964) and (kb|g.24953.CDS.3701) and (kb|g.24953.CDS.1987) and (kb|g.24953.CDS.2643 or kb|g.24953.CDS.725) and (kb|g.24953.CDS.4037).
- L-Lactate + Menaquinone 8 -> Pyruvate + Menaquinol 8 in the cytosol_0. L-Lactate dehydrogenase (menaquinone) (EC 1.1.2.3), encoded by kb|g.24953.CDS.2936.
- Glycolate + Menaquinone 8 -> Glyoxalate + Menaquinol 8 in the cytosol_0. Glycolate oxidase, encoded by (kb|g.24953.CDS.3935) and (kb|g.24953.CDS.3504).
- Glycolate + 2-Demethylmenaquinone 8 -> Glyoxalate + 2-Demethylmenaquinol 8 in the cytosol_0. Glycolate oxidase, encoded by (kb|g.24953.CDS.3935) and (kb|g.24953.CDS.3504).
- H2O + S-Methyl-3-phospho-1-thio-D-glycerate <-> Phosphate + H+ + S-Methyl-1-thio-D-glycerate in the cytosol_0. S-Methyl-3-phospho-1-thio-D-glycerate phosphohydrolase (EC 3.1.3.14), encoded by kb|g.24953.CDS.1061.
- 3-Lysolecithin <-> 2-Lysolecithin in the cytosol_0. Lysolecithin 2,3-acylmutase (EC 5.4.1.1), encoded by kb|g.24953.CDS.3911 or kb|g.24953.CDS.574 or kb|g.24953.CDS.3158 or kb|g.24953.CDS.2559.
- 24 UDP-N-acetylglucosamine + Stearoyllipoteichoic acid (n=24), linked, unsubstituted <-> 24 UDP + Stearoyllipoteichoic acid (n=24), linked, N-acetyl-D-glucosamine in the cytosol_0. stearoyl-lipoteichoic acid synthesis (n=24), linked, N-acetylglucosamine substituted (EC 2.7.8.-), encoded by kb|g.24953.CDS.3034 or kb|g.24953.CDS.3584.
- ATP + CoA + fa3 -> PPi + AMP + fa3coa in the cytosol_0. FACOAL150(ISO) (EC 6.2.1.3), encoded by kb|g.24953.CDS.1533 or kb|g.24953.CDS.1292 or kb|g.24953.CDS.1582 or kb|g.24953.CDS.4042 or kb|g.24953.CDS.1553 or kb|g.24953.CDS.1935.
- NAD + Dihydrolipoamide <-> NADH + H+ + Lipoamide in the cytosol_0. Dihydrolipoamide:NAD+ oxidoreductase (EC 1.8.1.4), encoded by ((kb|g.24953.CDS.2869)) or ((kb|g.24953.CDS.2869)).
- UDP-galactose + D-Galactosyl-1,4-beta-D-glucosyl-R <-> UDP + D-Galactosyl-1,3-beta-D-galactosyl-1,4-beta-D-glucosyl-R in the cytosol_0. UDPgalactose D galactosyl 1 4 beta D glucosyl R beta 1 3 galactosyltransferase (EC 2.4.1.179), encoded by kb|g.24953.CDS.1716 or kb|g.24953.CDS.3314.
- 24 UDP-N-acetylglucosamine + Isohexadecanoyllipoteichoic acid (n=24), linked, unsubstituted <-> 24 UDP + Isohexadecanoyllipoteichoic acid (n=24), linked, N-acetyl-D-glucosamine in the cytosol_0. isohexadecanoyl-lipoteichoic acid synthesis (n=24), linked, N-acetylglucosamine substituted (EC 2.7.8.-), encoded by kb|g.24953.CDS.3584 or kb|g.24953.CDS.3034.
- NADH + H+ + 8-methyl-trans-non-2-enoyl-ACP -> NAD + 8-methyl-nonanoyl-ACP in the cytosol_0. 8-methyl-trans-non-2-enoyl-ACP:NAD+ oxidoreductase (A-specific) (EC 1.3.1.0), encoded by kb|g.24953.CDS.3600.
- ATP + NH3 + Undecaprenyl-diphospho-N-acetylmuramoyl--N-acetylglucosamine-L-ala-D-glu-meso-2-6-diaminopimeloyl-D-ala-D-ala -> ADP + Phosphate + H+ + Undecaprenyl-diphospho-N-acetylmuramoyl-(N-acetylglucosamine)-L-alanyl-D-glutaminyl-meso-2,6-diaminopimeloyl-D-alanyl-D-alanine in the cytosol_0. Undecaprenyl-diphospho-N-acetylmuramoyl-(N-acetylglucosamine)- (EC 6.3.1.2), encoded by kb|g.24953.CDS.4303.
- AMP + Triphosphate <-> ADP + PPi in the cytosol_0. adenylate kinase (Inorganic triphosphate), encoded by kb|g.24953.CDS.193.
- H2O + 5-Hydroxyisourate -> CO2 + H+ + Allantoin in the cytosol_0. rxn04133, encoded by unknown gene.
- 24 UDP-N-acetylglucosamine + Myristoyllipoteichoic acid (n=24), linked, unsubstituted <-> 24 UDP + Myristoyllipoteichoic acid (n=24), linked, N-acetyl-D-glucosamine in the cytosol_0. myristoyl-lipoteichoic acid synthesis (n=24), linked, N-acetylglucosamine substituted (EC 2.7.8.-), encoded by kb|g.24953.CDS.3034 or kb|g.24953.CDS.3584.
- NADH + H+ + trans-Octodec-2-enoyl-ACP -> NAD + Octodecanoyl-ACP in the cytosol_0. trans-Octodec-2-enoyl-ACP:NAD+ oxidoreductase (A-specific) (EC 1.3.1.0), encoded by kb|g.24953.CDS.3600.
- O2 + 2 Isobutyryl-CoA -> 2 H2O + 2 Methacrylyl-CoA in the cytosol_0. 2-Methylpropanoyl-CoA:oxygen 2,3-oxidoreductase (EC 1.3.99.2), encoded by kb|g.24953.CDS.1702 or kb|g.24953.CDS.773 or kb|g.24953.CDS.1011 or kb|g.24953.CDS.1277.
- CMP-N-acetylneuraminate + GM1 <-> CMP + H+ + GD1b in the cytosol_0. rxn06759 (EC 2.4.99.8), encoded by kb|g.24953.CDS.2484.
- 24 UDP-N-acetylglucosamine + Isotetradecanoyllipoteichoic acid (n=24), linked, unsubstituted <-> 24 UDP + Isotetradecanoyllipoteichoic acid (n=24), linked, N-acetyl-D-glucosamine in the cytosol_0. isotetradecanoyl-lipoteichoic acid synthesis (n=24), linked, N-acetylglucosamine substituted (EC 2.7.8.-), encoded by kb|g.24953.CDS.3584 or kb|g.24953.CDS.3034.
- ATP + CoA + octadecenoate -> PPi + AMP + Octadecenoyl-CoA in the cytosol_0. fatty-acid--CoA ligase (octadecenoate), encoded by kb|g.24953.CDS.1533 or kb|g.24953.CDS.1292 or kb|g.24953.CDS.1553 or kb|g.24953.CDS.1935 or kb|g.24953.CDS.1582 or kb|g.24953.CDS.4042.
- 2-Dehydropantoate <-> Formaldehyde + 3-Methyl-2-oxobutanoate in the cytosol_0. 2 dehydropantoate formaldehyde lyase 3 methyl 2 oxobutanoate forming (EC 2.1.2.11, 4.1.2.12), encoded by kb|g.24953.CDS.605.
- NAD + Formaldehyde + Mycothiol <-> NADH + H+ + S-Formylmycothiol in the cytosol_0. formaldehyde:NAD+ oxidoreductase (mycothiol-formylating) (EC 1.2.1.-, 1.2.1.66), encoded by kb|g.24953.CDS.798.
- Maltose + Maltohexaose <-> D-Glucose + Maltoheptaose in the cytosol_0. Amylomaltase (maltohexaose) (EC 2.4.1.25), encoded by kb|g.24953.CDS.1523.
- D-Glucose <-> D-Fructose in the cytosol_0. D glucose aldose ketose isomerase (EC 5.3.1.5), encoded by kb|g.24953.CDS.2523.
- NAD + 4-(Phosphonooxy)-threonine <-> NADH + CO2 + 3-Amino-2-oxopropyl phosphate in the cytosol_0. 4-(phosphonooxy)threonine:NAD oxidoreductase (EC 1.1.1.262), encoded by kb|g.24953.CDS.2752.
- heptosyl-heptosyl-kdo2-lipidA + ATP -> ADP + 4 H+ + phospho-heptosyl-heptosyl-kdo2-lipidA in the cytosol_0. LPS heptose kinase I (LPS core synthesis), encoded by unknown gene.
- ADP-L-glycero-D-manno-heptose + phospho-heptosyl-heptosyl-kdo2-lipidA -> heptosyl-phospho-heptosyl-heptosyl-kdo2-lipidA + ADP in the cytosol_0. heptosyltransferase III (LPS core synthesis), encoded by unknown gene.
- heptosyl-phospho-heptosyl-heptosyl-kdo2-lipidA + ATP -> H+ + ADP + phospho-heptosyl-phospho-heptosyl-heptosyl-kdo2-lipidA in the cytosol_0. LPS heptose kinase II (LPS core synthesis), encoded by unknown gene.
- CMP-KDO + phospho-heptosyl-phospho-heptosyl-heptosyl-kdo2-lipidA -> CMP + kdo-phospho-heptosyl-phospho-heptosyl-heptosyl-kdo2-lipidA + H+ in the cytosol_0. 3-deoxy-D-manno-octulosonic acid transferase III (LPS core biosynthesis), encoded by unknown gene.
- 4 H+ + dTDP-rhamnose + kdo-phospho-heptosyl-phospho-heptosyl-heptosyl-kdo2-lipidA -> dTDP + inner core oligosaccharide lipid A in the cytosol_0. rhamnosyltransferase I (LPS core biosynthesis), encoded by unknown gene.
- inner core oligosaccharide lipid A + UDP-glucose -> glucosyl-inner core oligosaccharide lipid A + 4 H+ + UDP in the cytosol_0. glucosyltransferase I (LPS core synthesis), encoded by unknown gene.
- UDP-glucose + glucosyl-inner core oligosaccharide lipid A -> galactosyl-glucosyl-inner core oligosaccharide lipid A + UDP in the cytosol_0. galactosyltransferase I (LPS core synthesis), encoded by unknown gene.
- galactosyl-glucosyl-inner core oligosaccharide lipid A + UDP-glucose -> glucosyl-galactosyl-glucosyl-inner core oligosaccharide lipid A + UDP in the cytosol_0. glucosyltransferase II (LPS core synthesis), encoded by unknown gene.
- UDP-glucose + glucosyl-galactosyl-glucosyl-inner core oligosaccharide lipid A -> glucosyl-glucosyl-galactosyl-glucosyl-inner core oligosaccharide lipid A + UDP in the cytosol_0. glucosyltransferase III (LPS core synthesis), encoded by unknown gene.
- glucosyl-glucosyl-galactosyl-glucosyl-inner core oligosaccharide lipid A + ADP-L-glycero-D-manno-heptose -> core oligosaccharide lipid A + ADP in the cytosol_0. heptosyltransferase IV (LPS core synthesis), encoded by unknown gene.
- H2S2O3 + O-Acetyl-L-serine + trdrd -> Acetate + H+ + Sulfite + L-Cysteine + trdox in the cytosol_0. O3 acetyl L serine thiosulfate 2 amino 2 carboxyethyltransferase reducing L cysteine forming (EC 2.5.1.47, 2.5.1.49), encoded by kb|g.24953.CDS.4140 or kb|g.24953.CDS.952.
- H2O + trdox + Peptide-L-methionine <-> trdrd + Peptide-L-methionine (R)-S-oxide in the cytosol_0. peptide-methionine:thioredoxin-disulfide S-oxidoreductase (EC 1.8.4.12), encoded by kb|g.24953.CDS.1307.
- APS + trdrd -> AMP + H+ + Sulfite + trdox in the cytosol_0. AMP sulfite thioredoxin disulfide oxidoreductaseadenosine 5 phosphosulfate forming (EC 1.8.4.10), encoded by kb|g.24953.CDS.431.
- H2O2 + trdrd -> 2 H2O + trdox in the cytosol_0. hydrogen peroxide reductase (thioredoxin) (EC 1.11.1.-), encoded by kb|g.24953.CDS.764 or kb|g.24953.CDS.2095 or kb|g.24953.CDS.2926 or kb|g.24953.CDS.1594.
- ATP + H2CO3 + Holo-[carboxylase] <-> ADP + Phosphate + H+ + Carboxybiotin-carboxyl-carrier protein in the cytosol_0. biotin-carboxyl-carrier-protein:carbon-dioxide ligase (ADP-forming) (EC 6.3.4.14), encoded by (kb|g.24953.CDS.810) and (kb|g.24953.CDS.2007).
- Acetyl-CoA + Carboxybiotin-carboxyl-carrier protein -> Malonyl-CoA + Holo-[carboxylase] in the cytosol_0. Acetyl-CoA:carbon-dioxide ligase (ADP-forming) (EC 6.4.1.2), encoded by (kb|g.24953.CDS.205) and (kb|g.24953.CDS.4445).
- ADPglucose + glycogen(n-1) <-> ADP + Glycogen in the cytosol_0. glycogen synthase (ADPGlc) (EC 2.4.1.21), encoded by kb|g.24953.CDS.1771 or kb|g.24953.CDS.519.
- Phosphate + Glycogen <-> Glucose-1-phosphate + glycogen(n-1) in the cytosol_0. 1 4 alpha glucan branching enzyme, encoded by kb|g.24953.CDS.71 or kb|g.24953.CDS.3492 or kb|g.24953.CDS.2625.